Synechococcus elongatus PCC 7942_GCF_000012525.1.seed (wupeng1998/PEAR): Valine, leucine and isoleucine biosynthesis
Organism: Synechococcus elongatus PCC 7942 = FACHB-805
13 reactions and 11 genes.
The model file names no subsystems; reactions are grouped by the subsystem or pathway that their identifiers have in BiGG, VMH, KEGG or MetaCyc, so a group may be only a fragment of its pathway.

1. (R)-2,3-Dihydroxy-3-methylpentanoate:NADP+ oxidoreductase (isomerizing) (rxn03435_c0), EC 1.1.1.86
   NADP + 2,3-Dihydroxy-3-methylvalerate <-> NADPH + H+ + (R)-3-Hydroxy-3-methyl-2-oxopentanoate  (cytosol)
   Genes: WP_011243595.1 or WP_039755692.1

2. (S)-2-Aceto-2-hydroxybutanoate:NADP+ oxidoreductase (isomerizing) (rxn03436_c0), EC 1.1.1.86, 5.4.99.3
   2-Aceto-2-hydroxybutanoate <-> (R)-3-Hydroxy-3-methyl-2-oxopentanoate  (cytosol)
   Genes: WP_011243595.1

3. L-Valine:pyruvate aminotransferase (rxn00904_c0), EC 2.6.1.66
   Pyruvate + L-Valine <-> L-Alanine + 3-Methyl-2-oxobutanoate  (cytosol)
   Genes: WP_011244150.1

4. acetyl-CoA:3-methyl-2-oxobutanoate C-acetyltransferase (thioester-hydrolysing, carboxymethyl-forming) (rxn00902_c0), EC 2.3.3.13, 4.1.3.12
   H2O + Acetyl-CoA + 3-Methyl-2-oxobutanoate -> CoA + H+ + 2-Isopropylmalate  (cytosol)
   Genes: WP_011378025.1

5. 2-Isopropylmalate hydro-lyase (rxn02789_c0), EC 4.2.1.33
   2-Isopropylmalate <-> H2O + 2-Isopropylmaleate  (cytosol)
   Genes: (WP_011243872.1 and WP_011244507.1) or WP_011243872.1 or WP_011244507.1

6. 3-Isopropylmalate hydro-lyase (rxn02811_c0), EC 4.2.1.33
   3-Isopropylmalate <-> H2O + 2-Isopropylmaleate  (cytosol)
   Genes: (WP_011243872.1 and WP_011244507.1) or WP_011243872.1 or WP_011244507.1

7. 3-Isopropylmalate:NAD+ oxidoreductase (rxn03062_c0), EC 1.1.1.85
   NAD + 3-Isopropylmalate <-> NADH + H+ + 2-isopropyl-3-oxosuccinate  (cytosol)
   Genes: WP_011378058.1

8. 2-Oxo-4-methyl-3-carboxypentanoate decarboxylation (rxn01208_c0)
   H+ + 2-isopropyl-3-oxosuccinate -> CO2 + 4MOP  (cytosol)

9. (R)-2,3-Dihydroxy-3-methylpentanoate hydro-lyase (rxn03437_c0), EC 4.2.1.9
   2,3-Dihydroxy-3-methylvalerate -> H2O + 3MOP  (cytosol)
   Genes: WP_011243210.1

10. (2R,3S)-3-methylmalate:NAD+ oxidoreductase (rxn00735_c0), EC 1.1.1.85
   NADH + CO2 + 2-Oxobutyrate <-> NAD + D-erythro-3-Methylmalate  (cytosol)
   Genes: WP_011378058.1

11. (R)-2,3-Dihydroxy-3-methylbutanoate:NADP+ oxidoreductase (isomerizing) (rxn03068_c0), EC 1.1.1.86
   NADP + 2,3-Dihydroxy-isovalerate <-> NADPH + H+ + 2-Oxo-3-hydroxyisovalerate  (cytosol)
   Genes: WP_011243595.1 or WP_039755692.1

12. rxn05109 (rxn05109_c0), EC 2.3.1.182
   H2O + Pyruvate + Acetyl-CoA -> CoA + H+ + D-Citramalate  (cytosol)
   Genes: WP_011243400.1

13. pyruvate:2-oxobutanoate acetaldehydetransferase (decarboxylating) (rxn08043_c0), EC 2.2.1.6
   Pyruvate + H+ + 2-Oxobutyrate -> CO2 + 2-Aceto-2-hydroxybutanoate  (cytosol)
   Genes: WP_011243982.1 or WP_011377461.1

Genes: WP_011378025.1, WP_011243595.1, WP_039755692.1, WP_011244150.1, WP_011243872.1, WP_011244507.1, WP_011378058.1, WP_011243210.1, WP_011243400.1, WP_011243982.1, WP_011377461.1